A KEGG organism pathway
Organism: Acinetobacter baumannii AYE (Prokaryotes > Bacteria > other Gammaproteobacteria > Acinetobacter)
Projected from a reference pathway through KEGG orthologs, so not all of it need apply to this organism.

Reactions:
  UDP-N-acetyl-alpha-D-glucosamine => UDP-N-acetyl-3-(1-carboxyvinyl)-D-glucosamine. Phosphoenolpyruvate + UDP-N-acetyl-alpha-D-glucosamine <=> UDP-N-acetyl-3-(1-carboxyvinyl)-D-glucosamine + Orthophosphate (R00660, EC 2.5.1.7). Catalysed by UDP-N-acetylglucosamine 1-carboxyvinyltransferase: murA (ABAYE3133).
  UDP-N-acetyl-3-(1-carboxyvinyl)-D-glucosamine => UDP-N-acetylmuramate. UDP-N-acetylmuramate + NAD+ <=> UDP-N-acetyl-3-(1-carboxyvinyl)-D-glucosamine + NADH + H+ (R03191, EC 1.3.1.98). Catalysed by UDP-N-acetylmuramate dehydrogenase: murB (ABAYE1526).
  UDP-N-acetylmuramate => UDP-N-acetylmuramoyl-L-alanine. ATP + UDP-N-acetylmuramate + L-Alanine <=> ADP + Orthophosphate + UDP-N-acetylmuramoyl-L-alanine (R03193, EC 6.3.2.8). Catalysed by UDP-N-acetylmuramate--alanine ligase: murC (ABAYE0149).
  UDP-N-acetylmuramoyl-L-alanine => UDP-N-acetylmuramoyl-L-alanyl-D-glutamate. ATP + UDP-N-acetylmuramoyl-L-alanine + D-Glutamate <=> ADP + Orthophosphate + UDP-N-acetylmuramoyl-L-alanyl-D-glutamate (R02783, EC 6.3.2.9). Catalysed by UDP-N-acetylmuramoylalanine--D-glutamate ligase: murD (ABAYE3524).
  UDP-N-acetylmuramoyl-L-alanyl-gamma-D-glutamyl-L-lysine + D-Alanyl-D-alanine => UDPMurNAc(oyl-L-Ala-D-gamma-Glu-L-Lys-D-Ala-D-Ala). ATP + UDP-N-acetylmuramoyl-L-alanyl-gamma-D-glutamyl-L-lysine + D-Alanyl-D-alanine <=> ADP + Orthophosphate + UDPMurNAc(oyl-L-Ala-D-gamma-Glu-L-Lys-D-Ala-D-Ala) (R04573, EC 6.3.2.10). Catalysed by UDP-N-acetylmuramoyl-tripeptide--D-alanyl-D-alanine ligase: murF (ABAYE0284).
  UDPMurNAc(oyl-L-Ala-D-gamma-Glu-L-Lys-D-Ala-D-Ala) + di-trans,poly-cis-Undecaprenyl phosphate => MurAc(oyl-L-Ala-D-gamma-Glu-L-Lys-D-Ala-D-Ala)-diphospho-undecaprenol. UDPMurNAc(oyl-L-Ala-D-gamma-Glu-L-Lys-D-Ala-D-Ala) + di-trans,poly-cis-Undecaprenyl phosphate <=> UMP + MurAc(oyl-L-Ala-D-gamma-Glu-L-Lys-D-Ala-D-Ala)-diphospho-undecaprenol (R05629, EC 2.7.8.13). Catalysed by phospho-N-acetylmuramoyl-pentapeptide-transferase: mraY (ABAYE0285).
  MurAc(oyl-L-Ala-D-gamma-Glu-L-Lys-D-Ala-D-Ala)-diphospho-undecaprenol => Undecaprenyl-diphospho-N-acetylmuramoyl-(N-acetylglucosamine)-L-alanyl-gamma-D-glutamyl-L-lysyl-D-alanyl-D-alanine. MurAc(oyl-L-Ala-D-gamma-Glu-L-Lys-D-Ala-D-Ala)-diphospho-undecaprenol + UDP-N-acetyl-alpha-D-glucosamine <=> Undecaprenyl-diphospho-N-acetylmuramoyl-(N-acetylglucosamine)-L-alanyl-gamma-D-glutamyl-L-lysyl-D-alanyl-D-alanine + UDP (R05662, EC 2.4.1.227). Catalysed by UDP-N-acetylglucosamine--N-acetylmuramyl-(pentapeptide) pyrophosphoryl-undecaprenol N-acetylglucosamine transferase: murG (ABAYE0148).
  UDP-N-acetylmuramoyl-L-alanyl-D-glutamate => UDP-N-acetylmuramoyl-L-alanyl-gamma-D-glutamyl-meso-2,6-diaminopimelate. ATP + UDP-N-acetylmuramoyl-L-alanyl-D-glutamate + meso-2,6-Diaminoheptanedioate <=> ADP + Orthophosphate + UDP-N-acetylmuramoyl-L-alanyl-gamma-D-glutamyl-meso-2,6-diaminopimelate (R02788, EC 6.3.2.13). Catalysed by UDP-N-acetylmuramoyl-L-alanyl-D-glutamate--2,6-diaminopimelate ligase: murE (ABAYE0283).
  UDP-N-acetylmuramoyl-L-alanyl-gamma-D-glutamyl-meso-2,6-diaminopimelate + D-Alanyl-D-alanine => UDP-N-acetylmuramoyl-L-alanyl-D-glutamyl-6-carboxy-L-lysyl-D-alanyl-D-alanine. ATP + UDP-N-acetylmuramoyl-L-alanyl-gamma-D-glutamyl-meso-2,6-diaminopimelate + D-Alanyl-D-alanine <=> ADP + Orthophosphate + UDP-N-acetylmuramoyl-L-alanyl-D-glutamyl-6-carboxy-L-lysyl-D-alanyl-D-alanine (R04617, EC 6.3.2.10). Catalysed by UDP-N-acetylmuramoyl-tripeptide--D-alanyl-D-alanine ligase: murF.
  UDP-N-acetylmuramoyl-L-alanyl-D-glutamyl-6-carboxy-L-lysyl-D-alanyl-D-alanine + di-trans,poly-cis-Undecaprenyl phosphate => Undecaprenyl-diphospho-N-acetylmuramoyl-L-alanyl-D-glutamyl-meso-2,6-diaminopimeloyl-D-alanyl-D-alanine. UDP-N-acetylmuramoyl-L-alanyl-D-glutamyl-6-carboxy-L-lysyl-D-alanyl-D-alanine + di-trans,poly-cis-Undecaprenyl phosphate <=> UMP + Undecaprenyl-diphospho-N-acetylmuramoyl-L-alanyl-D-glutamyl-meso-2,6-diaminopimeloyl-D-alanyl-D-alanine (R05630, EC 2.7.8.13). Catalysed by phospho-N-acetylmuramoyl-pentapeptide-transferase: mraY.
  Undecaprenyl-diphospho-N-acetylmuramoyl-L-alanyl-D-glutamyl-meso-2,6-diaminopimeloyl-D-alanyl-D-alanine => Undecaprenyl-diphospho-N-acetylmuramoyl-(N-acetylglucosamine)-L-alanyl-D-glutamyl-meso-2,6-diaminopimeloyl-D-alanyl-D-alanine. Undecaprenyl-diphospho-N-acetylmuramoyl-L-alanyl-D-glutamyl-meso-2,6-diaminopimeloyl-D-alanyl-D-alanine + UDP-N-acetyl-alpha-D-glucosamine <=> Undecaprenyl-diphospho-N-acetylmuramoyl-(N-acetylglucosamine)-L-alanyl-D-glutamyl-meso-2,6-diaminopimeloyl-D-alanyl-D-alanine + UDP (R05032, EC 2.4.1.227). Catalysed by UDP-N-acetylglucosamine--N-acetylmuramyl-(pentapeptide) pyrophosphoryl-undecaprenol N-acetylglucosamine transferase: murG.
  UDP-N-acetyl-3-(1-carboxyvinyl)-D-glucosamine => UDP-N-acetylmuramate. UDP-N-acetylmuramate + NADP+ <=> UDP-N-acetyl-3-(1-carboxyvinyl)-D-glucosamine + NADPH + H+ (R03192, EC 1.3.1.98). Catalysed by UDP-N-acetylmuramate dehydrogenase: murB.
  D-Alanine <=> D-Alanyl-D-alanine. ATP + 2 D-Alanine <=> ADP + Orthophosphate + D-Alanyl-D-alanine (R01150, EC 6.3.2.4). Catalysed by D-alanine-D-alanine ligase: ddlB (ABAYE0150).
  trans,trans-Farnesyl diphosphate => di-trans,poly-cis-Undecaprenyl diphosphate. trans,trans-Farnesyl diphosphate + 8 Isopentenyl diphosphate <=> di-trans,poly-cis-Undecaprenyl diphosphate + 8 Diphosphate (R06447, EC 2.5.1.31). Catalysed by undecaprenyl diphosphate synthase: ispU (ABAYE1579).
  di-trans,poly-cis-Undecaprenyl diphosphate => di-trans,poly-cis-Undecaprenyl phosphate. di-trans,poly-cis-Undecaprenyl diphosphate + H2O <=> di-trans,poly-cis-Undecaprenyl phosphate + Orthophosphate (R05627, EC 3.6.1.27). Catalysed by undecaprenyl-diphosphatase: uppP (ABAYE0716); undecaprenyl-diphosphatase: ABAYE3269, conserved hypothetical protein (ABAYE3879).

Other genes on the map:
  mtgA (ABAYE2804): monofunctional biosynthetic peptidoglycan transglycosylase [K03814; EC 2.4.99.28]
  ABAYE0288: putative penicillin binding protein (PonA) [K05366; EC 2.4.99.28, 3.4.16.4]
  mrcB (ABAYE1198): bifunctional protein [Includes penicillin-insensitive transglycosylase; penicillin-sensitive transpeptidase] (penicillin-binding protein 1B) [K05365; EC 2.4.99.28, 3.4.16.4]
  ftsW (ABAYE3523): cell division protein, stabililzes FtsZ ring [K03588; EC 2.4.99.28]
  rodA (ABAYE1162): rod shape-determining protein [K05837; EC 2.4.99.28]
  pbpA (ABAYE2770): penicillin-binding protein 2 [K05515; EC 3.4.16.4]
  ftsI (ABAYE0282): septum formation, penicillin binding protein 3, peptidoglycan synthetase [K03587; EC 3.4.16.4]
  ABAYE0978: putative D-ala-D-ala-carboxypeptidase, penicillin-binding protein [K07258; EC 3.4.16.4]
  dacC (ABAYE1044): D-ala-D-ala-carboxypeptidase; penicillin-binding protein 5 (precursor) [K07258; EC 3.4.16.4]

The pathway described above: Peptidoglycan biosynthesis - Acinetobacter baumannii AYE
KEGG pathway aby00550
Class: Metabolism > Glycan biosynthesis and metabolism

Peptidoglycan is a macromolecule made of long aminosugar strands cross-linked by short peptides. It forms the cell wall in bacteria surrounding the cytoplasmic membrane. The glycan strands are typically comprised of repeating N-acetylglucosamine (GlcNAc) and N-acetylmuramic acid (MurNAc) disaccharides. Each MurNAc is linked to a peptide of three to five amino acid residues. Disaccharide subunits are first assembled on the cytoplasmic side of the bacterial membrane on a polyisoprenoid anchor (lipid I and II). Polymerization of disaccharide subunits by transglycosylases and cross-linking of glycan strands by transpeptidases occur on the other side of the membrane. Bacterial cell wall biosynthesis inhibitors form a major class of antibiotics.
